Shewanella_oneidensis_MR-1_SEED_model (cshenry/fba_tools): Reactions with no subsystem (part 2 of 3)
Organism: Shewanella oneidensis
411 reactions and 289 genes.

128. glycerol-3-phosphate dehydrogenase (menaquinone-8), EC 1.1.99.5
   Glycerol-3-phosphate + Menaquinone 8 → Glycerone-phosphate + Menaquinol 8  (cytosol_0)
   Genes: fig|211586.9.peg.888

129. Glycerone phosphate phosphohydrolase (alkaline optimum), EC 3.1.3.1, 3.1.3.2
   H2O + Glycerone-phosphate → Phosphate + Glycerone  (cytosol_0)
   Genes: fig|211586.9.peg.2035 or fig|211586.9.peg.751

130. Trimethylamine N-oxide reductase (menaquinol 8)
   H+ + (CH3)3NO + Menaquinol 8 ⇌ H2O + (CH3)3N + Menaquinone 8  (cytosol_0)
   Genes: unknown gene and (fig|211586.9.peg.1292 or fig|211586.9.peg.3909) and (fig|211586.9.peg.1293 or fig|211586.9.peg.3908)

131. Trimethylamine N-oxide reductase (demethylmenaquinol 8)
   H+ + (CH3)3NO + 2-Demethylmenaquinol 8 ⇌ H2O + (CH3)3N + 2-Demethylmenaquinone 8  (cytosol_0)
   Genes: unknown gene and (fig|211586.9.peg.1292 or fig|211586.9.peg.3909) and (fig|211586.9.peg.1293 or fig|211586.9.peg.3908)

132. NADH:trimethylamine-N-oxide oxidoreductase, EC 1.6.6.9
   H2O + NAD + (CH3)3N ⇌ NADH + 2 H+ + (CH3)3NO  (cytosol_0)
   Genes: fig|211586.9.peg.1109

133. quinone reductase, EC 1.6.5.2, 1.6.5.3
   NADH + H+ + 2-Demethylmenaquinone 8 → NAD + 2-Demethylmenaquinol 8  (cytosol_0)
   Genes: fig|211586.9.peg.3173

134. fumarate reductase, EC 1.3.99.1
   Fumarate + 2-Demethylmenaquinol 8 ⇌ Succinate + 2-Demethylmenaquinone 8  (cytosol_0)
   Genes: (fig|211586.9.peg.1730 or fig|211586.9.peg.365) or (fig|211586.9.peg.1729 and unknown genes and (fig|211586.9.peg.4138 or fig|211586.9.peg.880 or fig|211586.9.peg.1285) and fig|211586.9.peg.1728) or ((fig|211586.9.peg.366 or fig|211586.9.peg.1731) and (fig|211586.9.peg.1730 or fig|211586.9.peg.365))

135. protoporphyrinogen oxidase (anaerobic), EC 1.3.3.4
   3 Fumarate + ProtoporphyrinogenIX ⇌ 3 Succinate + Protoporphyrin  (cytosol_0)
   Genes: fig|211586.9.peg.25 or fig|211586.9.peg.27 or fig|211586.9.peg.3347

136. fumarate reductase, EC 1.3.99.1
   Fumarate + Menaquinol 8 ⇌ Succinate + Menaquinone 8  (cytosol_0)
   Genes: (fig|211586.9.peg.365 or fig|211586.9.peg.1730) or ((fig|211586.9.peg.4138 or fig|211586.9.peg.1285 or fig|211586.9.peg.880) and fig|211586.9.peg.1728 and unknown genes and fig|211586.9.peg.1729) or ((fig|211586.9.peg.1731 or fig|211586.9.peg.366) and (fig|211586.9.peg.365 or fig|211586.9.peg.1730))

137. NADH dehydrogenase (menaquinone-8 & 0 protons), EC 1.6.5.3
   NADH + H+ + Menaquinone 8 → NAD + Menaquinol 8  (cytosol_0)
   Genes: fig|211586.9.peg.3173

138. Dimethyl sulfoxide reductase (Menaquinol 8)
   DMSO + Menaquinol 8 ⇌ H2O + Methyl sulfide + Menaquinone 8  (cytosol_0)
   Genes: (fig|211586.9.peg.3909 or fig|211586.9.peg.1292) and (fig|211586.9.peg.1293 or fig|211586.9.peg.3908) and unknown gene

139. Dimethyl sulfoxide reductase (Demethylmenaquinol 8)
   DMSO + 2-Demethylmenaquinol 8 ⇌ H2O + Methyl sulfide + 2-Demethylmenaquinone 8  (cytosol_0)
   Genes: unknown gene and (fig|211586.9.peg.1293 or fig|211586.9.peg.3908) and (fig|211586.9.peg.1292 or fig|211586.9.peg.3909)

140. S-adenosylmethione:2-demethylmenaquinone methyltransferase
   S-Adenosyl-L-methionine + 2-Demethylmenaquinone 8 → Menaquinone 8 + S-Adenosyl-homocysteine + H+  (cytosol_0)
   Genes: unknown gene

141. S-Adenosyl-L-methionine:calmodulin-L-lysine N6-methyltransferase, EC 2.1.1.60
   S-Adenosyl-L-methionine + Calmodulin L-lysine ⇌ S-Adenosyl-homocysteine + H+ + Calmodulin N6-methyl-L-lysine  (cytosol_0)
   Genes: fig|211586.9.peg.2150

142. S Adenosyl L methionine unsaturated phospholipid methyltransferase methenylating, EC 2.1.1.16
   S-Adenosyl-L-methionine + Phospholipid olefinic fatty acid ⇌ S-Adenosyl-homocysteine + H+ + Phospholipid methylene fatty acid  (cytosol_0)
   Genes: fig|211586.9.peg.3759

143. dihydroorotic acid (menaquinone-8), EC 1.3.3.1
   S-Dihydroorotate + Menaquinone 8 → Orotate + Menaquinol 8  (cytosol_0)
   Genes: fig|211586.9.peg.2312

144. Lysophospholipase L2 (2-acylglycerophosphotidate, n-C16:0), EC 3.1.1.5
   H2O + 2-hexadecanoyl-sn-glycerol 3-phosphate ⇌ 2 H+ + Glycerol-3-phosphate + Palmitate  (cytosol_0)
   Genes: fig|211586.9.peg.4244

145. glycerol-3-phosphate acyltransferase (C14:0), EC 2.3.1.15
   Glycerol-3-phosphate + Myristoyl-ACP → ACP + 1-tetradecanoyl-sn-glycerol 3-phosphate  (cytosol_0)
   Genes: fig|211586.9.peg.4122 or (fig|211586.9.peg.1158 and fig|211586.9.peg.2490)

146. myristoyl-1-acylglycerol-3-phosphate O-acyltransferase, EC 2.3.1.51
   H+ + Myristoyl-CoA + 1-tetradecanoyl-sn-glycerol 3-phosphate → CoA + 1,2-ditetradecanoyl-sn-glycerol 3-phosphate  (cytosol_0)
   Genes: fig|211586.9.peg.521 or fig|211586.9.peg.314 or fig|211586.9.peg.175

147. CDP-diacylglycerol synthetase (n-C14:0), EC 2.7.7.41
   CTP + 1,2-ditetradecanoyl-sn-glycerol 3-phosphate ⇌ PPi + H+ + CDP-1,2-ditetradecanoylglycerol  (cytosol_0)
   Genes: fig|211586.9.peg.1470

148. Phosphatidylserine syntase (n-C14:0), EC 2.7.8.8
   L-Serine + CDP-1,2-ditetradecanoylglycerol → CMP + 2 H+ + phosphatidylserine ditetradecanoyl  (cytosol_0)
   Genes: fig|211586.9.peg.2129 or fig|211586.9.peg.3224

149. Phosphatidylserine decarboxylase (n-C14:0), EC 4.1.1.65
   2 H+ + phosphatidylserine ditetradecanoyl ⇌ CO2 + phosphatidylethanolamine ditetradecanoyl  (cytosol_0)
   Genes: fig|211586.9.peg.541

150. Phosphatidylglycerol synthase (n-C14:0), EC 2.7.8.5
   Glycerol-3-phosphate + CDP-1,2-ditetradecanoylglycerol ⇌ CMP + Phosphatidylglycerophosphate ditetradecanoyl  (cytosol_0)
   Genes: fig|211586.9.peg.1670

151. phosphatidylglycerol phosphate phosphatase (n-C14:0), EC 3.1.3.27
   H2O + Phosphatidylglycerophosphate ditetradecanoyl → Phosphate + H+ + Phosphatidylglycerol ditetradecanoyl  (cytosol_0)
   Genes: fig|211586.9.peg.3126 or fig|211586.9.peg.3889

152. diacylglycerol kinase (n-C14:0), EC 2.7.1.107
   ATP + 1,2-Diacyl-sn-glycerol ditetradecanoyl ⇌ ADP + 1,2-ditetradecanoyl-sn-glycerol 3-phosphate  (cytosol_0)
   Genes: fig|211586.9.peg.1970

153. Lysophospholipase L1 (2-acylglycerophosphotidate, n-C14:0) (periplasm), EC 3.1.1.5
   H2O + 1-tetradecanoyl-sn-glycerol 3-phosphate ⇌ H+ + Glycerol-3-phosphate + Myristic acid  (cytosol_0)
   Genes: fig|211586.9.peg.4244

154. glycerol-3-phosphate acyltransferase (C18:1), EC 2.3.1.15
   2 H+ + Glycerol-3-phosphate + Octadecenoyl-ACP → ACP + 1-octadec-11-enoyl-sn-glycerol 3-phosphate  (cytosol_0)
   Genes: fig|211586.9.peg.4122 or (fig|211586.9.peg.1158 and fig|211586.9.peg.2490)

155. 1-octadec-7-enoyl-sn-glycerol 3-phosphate O-acyltransferase (n-C18:1), EC 2.3.1.51
   H+ + Octadecenoyl-ACP + 1-octadec-11-enoyl-sn-glycerol 3-phosphate → ACP + 1,2-dioctadec-11-enoyl-sn-glycerol 3-phosphate  (cytosol_0)
   Genes: fig|211586.9.peg.521 or fig|211586.9.peg.314 or fig|211586.9.peg.175

156. diacylglycerol kinase (n-C18:1), EC 2.7.1.107
   ATP + 1,2-Diacyl-sn-glycerol dioctadec-11-enoyl ⇌ ADP + 1,2-dioctadec-11-enoyl-sn-glycerol 3-phosphate  (cytosol_0)
   Genes: fig|211586.9.peg.1970

157. CDP-diacylglycerol synthetase (n-C18:1), EC 2.7.7.41
   CTP + 1,2-dioctadec-11-enoyl-sn-glycerol 3-phosphate ⇌ PPi + H+ + CDP-1,2-dioctadec-11-enoylglycerol  (cytosol_0)
   Genes: fig|211586.9.peg.1470

158. Phosphatidylserine syntase (n-C18:1), EC 2.7.8.8
   L-Serine + CDP-1,2-dioctadec-11-enoylglycerol → CMP + 2 H+ + phosphatidylserine dioctadec-11-enoyl  (cytosol_0)
   Genes: fig|211586.9.peg.3224 or fig|211586.9.peg.2129

159. Phosphatidylserine decarboxylase (n-C18:1), EC 4.1.1.65
   2 H+ + phosphatidylserine dioctadec-11-enoyl ⇌ CO2 + phosphatidylethanolamine dioctadec-11-enoyl  (cytosol_0)
   Genes: fig|211586.9.peg.541

160. Phosphatidylglycerol synthase (n-C14:1), EC 2.7.8.5
   Glycerol-3-phosphate + CDP-1,2-ditetradec-7-enoylglycerol ⇌ CMP + Phosphatidylglycerophosphate ditetradec-7-enoyl  (cytosol_0)
   Genes: fig|211586.9.peg.1670

161. phosphatidylglycerol phosphate phosphatase (n-C14:1), EC 3.1.3.27
   H2O + Phosphatidylglycerophosphate ditetradec-7-enoyl → Phosphate + H+ + Phosphatidylglycerol ditetradec-7-enoyl  (cytosol_0)
   Genes: fig|211586.9.peg.3126 or fig|211586.9.peg.3889

162. Lysophospholipase L2 (2-acylglycerophosphotidate, n-C14:0), EC 3.1.1.5
   H2O + 2-tetradecanoyl-sn-glycerol 3-phosphate ⇌ 2 H+ + Glycerol-3-phosphate + Myristic acid  (cytosol_0)
   Genes: fig|211586.9.peg.4244

163. glycerol-3-phosphate acyltransferase (C14:1), EC 2.3.1.15
   2 H+ + Glycerol-3-phosphate + Tetradecenoyl-ACP → ACP + 1-tetradec-7-enoyl-sn-glycerol 3-phosphate  (cytosol_0)
   Genes: fig|211586.9.peg.4122 or (fig|211586.9.peg.2490 and fig|211586.9.peg.1158)

164. Lysophospholipase L1 (2-acylglycerophosphotidate, n-C14:1) (periplasm), EC 3.1.1.5
   H2O + 1-tetradec-7-enoyl-sn-glycerol 3-phosphate → 2 H+ + Glycerol-3-phosphate + tetradecenoate  (cytosol_0)
   Genes: fig|211586.9.peg.4244

165. glycerol 3 phosphate acyl coa acyltransferase 16 0, EC 2.3.1.15
   H+ + Glycerol-3-phosphate + Palmitoyl-CoA → CoA + 1-hexadecanoyl-sn-glycerol 3-phosphate  (cytosol_0)
   Genes: fig|211586.9.peg.4122 or (fig|211586.9.peg.1158 and fig|211586.9.peg.2490)

166. 1-hexadecanoyl-sn-glycerol 3-phosphate O-acyltransferase (n-C16:0), EC 2.3.1.51
   H+ + Palmitoyl-ACP + 1-hexadecanoyl-sn-glycerol 3-phosphate → ACP + 1,2-dihexadecanoyl-sn-glycerol 3-phosphate  (cytosol_0)
   Genes: fig|211586.9.peg.521 or fig|211586.9.peg.314 or fig|211586.9.peg.175

167. diacylglycerol kinase (n-C16:0), EC 2.7.1.107
   ATP + 1,2-Diacyl-sn-glycerol dihexadecanoyl ⇌ ADP + 1,2-dihexadecanoyl-sn-glycerol 3-phosphate  (cytosol_0)
   Genes: fig|211586.9.peg.1970

168. CDP-diacylglycerol synthetase (n-C16:0), EC 2.7.7.41
   CTP + 1,2-dihexadecanoyl-sn-glycerol 3-phosphate ⇌ PPi + H+ + CDP-1,2-dihexadecanoylglycerol  (cytosol_0)
   Genes: fig|211586.9.peg.1470

169. Phosphatidylserine syntase (n-C16:0), EC 2.7.8.8
   L-Serine + CDP-1,2-dihexadecanoylglycerol → CMP + 2 H+ + phosphatidylserine dihexadecanoyl  (cytosol_0)
   Genes: fig|211586.9.peg.2129 or fig|211586.9.peg.3224

170. Phosphatidylserine decarboxylase (n-C16:0), EC 4.1.1.65
   2 H+ + phosphatidylserine dihexadecanoyl ⇌ CO2 + phosphatidylethanolamine dihexadecanoyl  (cytosol_0)
   Genes: fig|211586.9.peg.541

171. palmitoyl-1-acylglycerol-3-phosphate O-acyltransferase, EC 2.3.1.51
   Palmitoyl-CoA + 1-hexadecanoyl-sn-glycerol 3-phosphate → CoA + 1,2-dihexadecanoyl-sn-glycerol 3-phosphate  (cytosol_0)
   Genes: fig|211586.9.peg.175 or fig|211586.9.peg.314 or fig|211586.9.peg.521

172. glycerol-3-phosphate acyltransferase (C16:1), EC 2.3.1.15
   2 H+ + Glycerol-3-phosphate + Hexadecenoyl-ACP → ACP + 1-hexadec-9-enoyl-sn-glycerol 3-phosphate  (cytosol_0)
   Genes: fig|211586.9.peg.4122 or (fig|211586.9.peg.1158 and fig|211586.9.peg.2490)

173. 1-hexadec-7-enoyl-sn-glycerol 3-phosphate O-acyltransferase (n-C16:1), EC 2.3.1.51
   H+ + Hexadecenoyl-ACP + 1-hexadec-9-enoyl-sn-glycerol 3-phosphate → ACP + 1,2-dihexadec-9-enoyl-sn-glycerol 3-phosphate  (cytosol_0)
   Genes: fig|211586.9.peg.175 or fig|211586.9.peg.521 or fig|211586.9.peg.314

174. CDP-diacylglycerol synthetase (n-C16:1), EC 2.7.7.41
   CTP + 1,2-dihexadec-9-enoyl-sn-glycerol 3-phosphate ⇌ PPi + H+ + CDP-1,2-dihexadec-9-enoylglycerol  (cytosol_0)
   Genes: fig|211586.9.peg.1470

175. Phosphatidylserine syntase (n-C16:1), EC 2.7.8.8
   L-Serine + CDP-1,2-dihexadec-9-enoylglycerol → CMP + 2 H+ + phosphatidylserine dihexadec-9-enoyl  (cytosol_0)
   Genes: fig|211586.9.peg.2129 or fig|211586.9.peg.3224

176. Phosphatidylserine decarboxylase (n-C16:1), EC 4.1.1.65
   2 H+ + phosphatidylserine dihexadec-9-enoyl ⇌ CO2 + phosphatidylethanolamine dihexadec-9enoyl  (cytosol_0)
   Genes: fig|211586.9.peg.541

177. Phosphatidylglycerol synthase (n-C16:1), EC 2.7.8.5
   Glycerol-3-phosphate + CDP-1,2-dihexadec-9-enoylglycerol ⇌ CMP + Phosphatidylglycerophosphate dihexadec-9-enoyl  (cytosol_0)
   Genes: fig|211586.9.peg.1670

178. phosphatidylglycerol phosphate phosphatase (n-C16:1), EC 3.1.3.27
   H2O + Phosphatidylglycerophosphate dihexadec-9-enoyl → Phosphate + H+ + Phosphatidylglycerol dihexadec-9-enoyl  (cytosol_0)
   Genes: fig|211586.9.peg.3126 or fig|211586.9.peg.3889

179. diacylglycerol kinase (n-C16:1), EC 2.7.1.107
   ATP + 1,2-Diacyl-sn-glycerol dihexadec-9-enoyl ⇌ ADP + 1,2-dihexadec-9-enoyl-sn-glycerol 3-phosphate  (cytosol_0)
   Genes: fig|211586.9.peg.1970

180. Lysophospholipase L1 (2-acylglycerophosphotidate, n-C16:1) (periplasm), EC 3.1.1.5
   H2O + 1-hexadec-9-enoyl-sn-glycerol 3-phosphate ⇌ 2 H+ + Glycerol-3-phosphate + hexadecenoate  (cytosol_0)
   Genes: fig|211586.9.peg.4244

181. glycerol-3-phosphate acyltransferase (C16:0), EC 2.3.1.15
   2 H+ + Glycerol-3-phosphate + Palmitoyl-ACP → ACP + 1-hexadecanoyl-sn-glycerol 3-phosphate  (cytosol_0)
   Genes: fig|211586.9.peg.4122 or (fig|211586.9.peg.1158 and fig|211586.9.peg.2490)

182. Lysophospholipase L1 (2-acylglycerophosphoethanolamine, n-C16:1) (periplasm), EC 3.1.1.5
   H2O + 1-Acyl-sn-glycero-3-phosphoethanolamine hexadec-9-enoyl ⇌ H+ + Glycerophosphoethanolamine + hexadecenoate  (cytosol_0)
   Genes: fig|211586.9.peg.4244

183. Lysophospholipase L2 (2-acylglycerophosphoethanolamine, n-C12:0), EC 3.1.1.5
   H2O + 2-Acyl-sn-glycero-3-phosphoethanolamine dodecanoyl ⇌ H+ + Glycerophosphoethanolamine + ddca  (cytosol_0)
   Genes: fig|211586.9.peg.4244

184. Lysophospholipase L1 (2-acylglycerophosphoethanolamine, n-C18:1) (periplasm), EC 3.1.1.5
   H2O + L-2-Lysophosphatidylethanolamine ⇌ H+ + Glycerophosphoethanolamine + octadecenoate  (cytosol_0)
   Genes: fig|211586.9.peg.4244

185. Lysophospholipase L2 (2-acylglycerophosphoethanolamine, n-C16:0), EC 3.1.1.5
   H2O + 2-Acyl-sn-glycero-3-phosphoethanolamine (n-C16:0) ⇌ H+ + Palmitate + Glycerophosphoethanolamine  (cytosol_0)
   Genes: fig|211586.9.peg.4244

186. Lysophospholipase L1 (2-acylglycerophosphoglycerol, n-C16:0) (periplasm), EC 3.1.1.5
   H2O + 1-Acyl-sn-glycero-3-phosphoglycerol hexadecanoyl ⇌ H+ + Palmitate + Glycerophosphoglycerol  (cytosol_0)
   Genes: fig|211586.9.peg.4244

187. Lysophospholipase L2 (2-acylglycerophosphoglycerol, n-C16:0), EC 3.1.1.5
   H2O + 2-Acyl-sn-glycero-3-phosphoglycerol hexadecanoyl ⇌ H+ + Palmitate + Glycerophosphoglycerol  (cytosol_0)
   Genes: fig|211586.9.peg.4244

188. Lysophospholipase L1 (2-acylglycerophosphoethanolamine, n-C16:0) (periplasm), EC 3.1.1.5
   H2O + 1-Acyl-sn-glycero-3-phosphoethanolamine hexadecanoyl ⇌ H+ + Palmitate + Glycerophosphoethanolamine  (cytosol_0)
   Genes: fig|211586.9.peg.4244

189. Lysophospholipase L2 (2-acylglycerophosphoethanolamine, n-C18:1), EC 3.1.1.5
   H2O + 2-Acyl-sn-glycero-3-phosphoethanolamine octadec-11-enoyl ⇌ H+ + Glycerophosphoethanolamine + octadecenoate  (cytosol_0)
   Genes: fig|211586.9.peg.4244

190. Lysophospholipase L2 (2-acylglycerophosphoethanolamine, n-C14:0), EC 3.1.1.5
   H2O + 2-Acyl-sn-glycero-3-phosphoethanolamine tetradecanoyl ⇌ H+ + Glycerophosphoethanolamine + Myristic acid  (cytosol_0)
   Genes: fig|211586.9.peg.4244

191. Lysophospholipase L2 (2-acylglycerophosphoethanolamine, n-C18:0), EC 3.1.1.5
   H2O + 2-Acyl-sn-glycero-3-phosphoethanolamine (n-C18:0) ⇌ H+ + Glycerophosphoethanolamine + ocdca  (cytosol_0)
   Genes: fig|211586.9.peg.4244

192. Lysophospholipase L1 (2-acylglycerophosphoethanolamine, n-C14:0) (periplasm), EC 3.1.1.5
   H2O + 1-Acyl-sn-glycero-3-phosphoethanolamine tetradecanoyl ⇌ H+ + Glycerophosphoethanolamine + Myristic acid  (cytosol_0)
   Genes: fig|211586.9.peg.4244

193. Lysophospholipase L1 (2-acylglycerophosphoethanolamine, n-C12:0) (periplasm), EC 3.1.1.5
   H2O + 1-Acyl-sn-glycero-3-phosphoethanolamine dodecanoyl ⇌ H+ + Glycerophosphoethanolamine + ddca  (cytosol_0)
   Genes: fig|211586.9.peg.4244

194. Lysophospholipase L1 (2-acylglycerophosphoethanolamine, n-C14:1) (periplasm), EC 3.1.1.5
   H2O + 1-Acyl-sn-glycero-3-phosphoethanolamine tetradec-7-enoyl ⇌ H+ + Glycerophosphoethanolamine + tetradecenoate  (cytosol_0)
   Genes: fig|211586.9.peg.4244

195. Lysophospholipase L2 (2-acylglycerophosphoethanolamine, n-C16:1), EC 3.1.1.5
   H2O + 2-Acyl-sn-glycero-3-phosphoethanolamine hexadec-9-enoyl ⇌ H+ + Glycerophosphoethanolamine + hexadecenoate  (cytosol_0)
   Genes: fig|211586.9.peg.4244

196. Lysophospholipase L1 (2-acylglycerophosphoglycerol, n-C16:1) (periplasm), EC 3.1.1.5
   H2O + 1-Acyl-sn-glycero-3-phosphoglycerol hexadec-9-enoyl ⇌ H+ + Glycerophosphoglycerol + hexadecenoate  (cytosol_0)
   Genes: fig|211586.9.peg.4244

197. Glycerophosphodiester phosphodiesterase (Glycerophosphoglycerol), EC 3.1.4.46
   H2O + Glycerophosphoglycerol → H+ + Glycerol-3-phosphate + Glycerol  (cytosol_0)
   Genes: fig|211586.9.peg.538

198. Lysophospholipase L2 (2-acylglycerophosphoglycerol, n-C12:0), EC 3.1.1.5
   H2O + 2-Acyl-sn-glycero-3-phosphoglycerol dodecanoyl ⇌ H+ + ddca + Glycerophosphoglycerol  (cytosol_0)
   Genes: fig|211586.9.peg.4244

199. Lysophospholipase L1 (2-acylglycerophosphoglycerol, n-C12:0) (periplasm), EC 3.1.1.5
   H2O + 1-Acyl-sn-glycero-3-phosphoglycerol dodecanoyl ⇌ H+ + ddca + Glycerophosphoglycerol  (cytosol_0)
   Genes: fig|211586.9.peg.4244

200. Lysophospholipase L1 (2-acylglycerophosphoglycerol, n-C18:0) (periplasm), EC 3.1.1.5
   H2O + 1-Acyl-sn-glycero-3-phosphoglycerol octadecanoyl ⇌ H+ + ocdca + Glycerophosphoglycerol  (cytosol_0)
   Genes: fig|211586.9.peg.4244

201. Lysophospholipase L2 (2-acylglycerophosphoglycerol, n-C18:0), EC 3.1.1.5
   H2O + 2-Acyl-sn-glycero-3-phosphoglycerol octadecanoyl ⇌ H+ + ocdca + Glycerophosphoglycerol  (cytosol_0)
   Genes: fig|211586.9.peg.4244

202. Lysophospholipase L1 (2-acylglycerophosphoglycerol, n-C14:1) (periplasm), EC 3.1.1.5
   H2O + 1-Acyl-sn-glycero-3-phosphoglycerol tetradec-7-enoyl ⇌ H+ + Glycerophosphoglycerol + tetradecenoate  (cytosol_0)
   Genes: fig|211586.9.peg.4244

203. Lysophospholipase L2 (2-acylglycerophosphoglycerol, n-C14:0), EC 3.1.1.5
   H2O + 2-Acyl-sn-glycero-3-phosphoglycerol tetradecanoyl ⇌ H+ + Glycerophosphoglycerol + Myristic acid  (cytosol_0)
   Genes: fig|211586.9.peg.4244

204. Lysophospholipase L2 (2-acylglycerophosphoglycerol, n-C18:1), EC 3.1.1.5
   H2O + 2-Acyl-sn-glycero-3-phosphoglycerol octadec-11-enoyl ⇌ H+ + Glycerophosphoglycerol + octadecenoate  (cytosol_0)
   Genes: fig|211586.9.peg.4244

205. Lysophospholipase L1 (2-acylglycerophosphoglycerol, n-C14:0) (periplasm), EC 3.1.1.5
   H2O + 1-Acyl-sn-glycero-3-phosphoglycerol tetradecanoyl ⇌ H+ + Glycerophosphoglycerol + Myristic acid  (cytosol_0)
   Genes: fig|211586.9.peg.4244

206. Lysophospholipase L1 (2-acylglycerophosphoglycerol, n-C18:1) (periplasm), EC 3.1.1.5
   H2O + 1-Acyl-sn-glycero-3-phosphoglycerol octadec-11-enoyl ⇌ H+ + Glycerophosphoglycerol + octadecenoate  (cytosol_0)
   Genes: fig|211586.9.peg.4244

207. Lysophospholipase L2 (2-acylglycerophosphoglycerol, n-C16:1), EC 3.1.1.5
   H2O + 2-Acyl-sn-glycero-3-phosphoglycerol hexadec-9-enoyl ⇌ H+ + Glycerophosphoglycerol + hexadecenoate  (cytosol_0)
   Genes: fig|211586.9.peg.4244

208. fatty-acid--CoA ligase (hexadecenoate), peroxisomal
   ATP + CoA + hexadecenoate → PPi + AMP + Hexadecenoyl-CoA  (cytosol_0)
   Genes: fig|211586.9.peg.3297 or fig|211586.9.peg.72 or fig|211586.9.peg.2300 or fig|211586.9.peg.322 or fig|211586.9.peg.1771

209. fatty-acid--CoA ligase (octadecenoate)
   ATP + CoA + octadecenoate → PPi + AMP + Octadecenoyl-CoA  (cytosol_0)
   Genes: fig|211586.9.peg.72 or fig|211586.9.peg.3297 or fig|211586.9.peg.1771 or fig|211586.9.peg.2300 or fig|211586.9.peg.322

210. 1-tetradec-7-enoyl-sn-glycerol 3-phosphate O-acyltransferase (n-C14:1), EC 2.3.1.51
   H+ + Tetradecenoyl-ACP + 1-tetradec-7-enoyl-sn-glycerol 3-phosphate → ACP + 1,2-ditetradec-7-enoyl-sn-glycerol 3-phosphate  (cytosol_0)
   Genes: fig|211586.9.peg.175 or fig|211586.9.peg.314 or fig|211586.9.peg.521

211. diacylglycerol kinase (n-C14:1), EC 2.7.1.107
   ATP + 1,2-Diacyl-sn-glycerol ditetradec-7-enoyl ⇌ ADP + 1,2-ditetradec-7-enoyl-sn-glycerol 3-phosphate  (cytosol_0)
   Genes: fig|211586.9.peg.1970

212. CDP-diacylglycerol synthetase (n-C14:1), EC 2.7.7.41
   CTP + 1,2-ditetradec-7-enoyl-sn-glycerol 3-phosphate ⇌ PPi + H+ + CDP-1,2-ditetradec-7-enoylglycerol  (cytosol_0)
   Genes: fig|211586.9.peg.1470

213. Phosphatidylserine syntase (n-C14:1), EC 2.7.8.8
   L-Serine + CDP-1,2-ditetradec-7-enoylglycerol → CMP + 2 H+ + phosphatidylserine ditetradec-7-enoyl  (cytosol_0)
   Genes: fig|211586.9.peg.2129 or fig|211586.9.peg.3224

214. Phosphatidylserine decarboxylase (n-C14:1), EC 4.1.1.65
   2 H+ + phosphatidylserine ditetradec-7-enoyl ⇌ CO2 + phosphatidylethanolamine ditetradec-7-enoyl  (cytosol_0)
   Genes: fig|211586.9.peg.541

215. 1-octadecanoyl-sn-glycerol 3-phosphate O-acyltransferase (n-C18:0), EC 2.3.1.51
   2 H+ + Octadecanoyl-ACP + 1-octadecanoyl-sn-glycerol 3-phosphate → ACP + 1,2-dioctadecanoyl-sn-glycerol 3-phosphate  (cytosol_0)
   Genes: fig|211586.9.peg.314 or fig|211586.9.peg.521 or fig|211586.9.peg.175

216. 7-methyl-octanoyl-ACP:malonyl-[acyl-carrier-protein] C-acyltransferase (decarboxylating), EC 2.3.1.0
   Malonyl-acyl-carrierprotein- + 7-methyl-octanoyl-ACP → CO2 + ACP + 9-methyl-3-oxo-decanoyl-ACP  (cytosol_0)
   Genes: fig|211586.9.peg.2485 and (fig|211586.9.peg.2597 or fig|211586.9.peg.2556 or fig|211586.9.peg.2489)

217. 9-methyl-3-oxo-decanoyl-ACP:NADP+ oxidoreductase, EC 1.1.1.0
   NADPH + H+ + 9-methyl-3-oxo-decanoyl-ACP ⇌ NADP + 9-methyl-3-hydroxy-decanoyl-ACP  (cytosol_0)
   Genes: fig|211586.9.peg.2948 or fig|211586.9.peg.2487

218. 9-methyl-3-hydroxy-decanoyl-ACP hydro-lyase, EC 4.2.1.0
   9-methyl-3-hydroxy-decanoyl-ACP → 9-methyl-trans-dec-2-enoyl-ACP + H2O  (cytosol_0)
   Genes: unknown gene

219. 9-methyl-trans-dec-2-enoyl-ACP:NAD+ oxidoreductase (A-specific), EC 1.3.1.0
   9-methyl-trans-dec-2-enoyl-ACP + NADH + H+ → 9-methyl-decanoyl-ACP + NAD  (cytosol_0)
   Genes: unknown gene

220. 9-methyl-decanoyl-ACP:malonyl-[acyl-carrier-protein] C-acyltransferase (decarboxylating), EC 2.3.1.0
   Malonyl-acyl-carrierprotein- + 9-methyl-decanoyl-ACP → CO2 + ACP + 11-methyl-3-oxo-dodecanoyl-ACP  (cytosol_0)
   Genes: (fig|211586.9.peg.2597 or fig|211586.9.peg.2489 or fig|211586.9.peg.2556) and fig|211586.9.peg.2485

221. 11-methyl-3-oxo-dodecanoyl-ACP:NADP+ oxidoreductase, EC 1.1.1.0
   NADPH + H+ + 11-methyl-3-oxo-dodecanoyl-ACP ⇌ NADP + 11-methyl-3-hydroxy-dodecanoyl-ACP  (cytosol_0)
   Genes: fig|211586.9.peg.2487 or fig|211586.9.peg.2948

222. 11-methyl-3-hydroxy-dodecanoyl-ACP hydro-lyase, EC 4.2.1.0
   11-methyl-3-hydroxy-dodecanoyl-ACP → 11-methyl-trans-dodec-2-enoyl-ACP + H2O  (cytosol_0)
   Genes: unknown gene

223. 11-methyl-trans-dodec-2-enoyl-ACP:NAD+ oxidoreductase (A-specific), EC 1.3.1.0
   NADH + H+ + 11-methyl-trans-dodec-2-enoyl-ACP → 11-methyl-dodecanoyl-ACP + NAD  (cytosol_0)
   Genes: unknown gene

224. 11-methyl-dodecanoyl-ACP:malonyl-[acyl-carrier-protein] C-acyltransferase (decarboxylating), EC 2.3.1.0
   Malonyl-acyl-carrierprotein- + 11-methyl-dodecanoyl-ACP → CO2 + ACP + 13-methyl-3-oxo-tetra-decanoyl-ACP  (cytosol_0)
   Genes: fig|211586.9.peg.2485 and (fig|211586.9.peg.2489 or fig|211586.9.peg.2556 or fig|211586.9.peg.2597)

225. 13-methyl-3-oxo-tetra-decanoyl-ACP:NADP+ oxidoreductase, EC 1.1.1.0
   NADPH + H+ + 13-methyl-3-oxo-tetra-decanoyl-ACP ⇌ NADP + 13-methyl-3-hydroxy-tetra-decanoyl-ACP  (cytosol_0)
   Genes: fig|211586.9.peg.2948 or fig|211586.9.peg.2487

226. 13-methyl-3-hydroxy-tetra-decanoyl-ACP hydro-lyase, EC 4.2.1.0
   13-methyl-3-hydroxy-tetra-decanoyl-ACP → H2O + 13-methyl-trans-tetra-dec-2-enoyl-ACP  (cytosol_0)
   Genes: unknown gene

227. 13-methyl-trans-tetra-dec-2-enoyl-ACP:NAD+ oxidoreductase (A-specific), EC 1.3.1.0
   13-methyl-trans-tetra-dec-2-enoyl-ACP + NADH + H+ → 13-methyl-tetra-decanoyl-ACP + NAD  (cytosol_0)
   Genes: unknown gene

228. 13-methyl-tetra-decanoyl-ACP:malonyl-[acyl-carrier-protein] C-acyltransferase (decarboxylating), EC 2.3.1.0
   Malonyl-acyl-carrierprotein- + 13-methyl-tetra-decanoyl-ACP → CO2 + ACP + 15-methyl-3-oxo-hexa-decanoyl-ACP  (cytosol_0)
   Genes: (fig|211586.9.peg.2556 or fig|211586.9.peg.2489 or fig|211586.9.peg.2597) and fig|211586.9.peg.2485

229. 15-methyl-3-oxo-hexa-decanoyl-ACP:NADP+ oxidoreductase, EC 1.1.1.0
   NADPH + H+ + 15-methyl-3-oxo-hexa-decanoyl-ACP ⇌ NADP + 15-methyl-3-hydroxy-hexa-decanoyl-ACP  (cytosol_0)
   Genes: fig|211586.9.peg.2487 or fig|211586.9.peg.2948

230. 15-methyl-3-hydroxy-hexa-decanoyl-ACP hydro-lyase, EC 4.2.1.0
   15-methyl-3-hydroxy-hexa-decanoyl-ACP → H2O + 15-methyl-trans-hexa-dec-2-enoyl-ACP  (cytosol_0)
   Genes: unknown gene

231. 15-methyl-trans-hexa-dec-2-enoyl-ACP:NAD+ oxidoreductase (A-specific), EC 1.3.1.0
   15-methyl-trans-hexa-dec-2-enoyl-ACP + NADH + H+ → NAD + 15-methyl-hexa-decanoyl-ACP  (cytosol_0)
   Genes: unknown gene

232. 6-methyl-octanoyl-ACP:malonyl-[acyl-carrier-protein] C-acyltransferase (decarboxylating), EC 2.3.1.0
   Malonyl-acyl-carrierprotein- + 6-methyl-octanoyl-ACP → CO2 + ACP + 8-methyl-3-oxo-decanoyl-ACP  (cytosol_0)
   Genes: (fig|211586.9.peg.2489 or fig|211586.9.peg.2556 or fig|211586.9.peg.2597) and fig|211586.9.peg.2485

233. 8-methyl-3-oxo-decanoyl-ACP:NADP+ oxidoreductase, EC 1.1.1.0
   NADPH + H+ + 8-methyl-3-oxo-decanoyl-ACP ⇌ NADP + 8-methyl-3-hydroxy-decanoyl-ACP  (cytosol_0)
   Genes: fig|211586.9.peg.2487 or fig|211586.9.peg.2948

234. 8-methyl-3-hydroxy-decanoyl-ACP hydro-lyase, EC 4.2.1.0
   8-methyl-3-hydroxy-decanoyl-ACP → 8-methyl-trans-dec-2-enoyl-ACP + H2O  (cytosol_0)
   Genes: unknown gene

235. 8-methyl-trans-dec-2-enoyl-ACP:NAD+ oxidoreductase (A-specific), EC 1.3.1.0
   8-methyl-trans-dec-2-enoyl-ACP + H+ + NADH → NAD + 8-methyl-decanoyl-ACP  (cytosol_0)
   Genes: unknown gene

236. 8-methyl-decanoyl-ACP:malonyl-[acyl-carrier-protein] C-acyltransferase (decarboxylating), EC 2.3.1.0
   Malonyl-acyl-carrierprotein- + 8-methyl-decanoyl-ACP → CO2 + ACP + 10-methyl-3-oxo-dodecanoyl-ACP  (cytosol_0)
   Genes: fig|211586.9.peg.2485 and (fig|211586.9.peg.2489 or fig|211586.9.peg.2556 or fig|211586.9.peg.2597)

237. 10-methyl-3-oxo-dodecanoyl-ACP:NADP+ oxidoreductase, EC 1.1.1.0
   NADPH + H+ + 10-methyl-3-oxo-dodecanoyl-ACP ⇌ NADP + 10-methyl-3-hydroxy-dodecanoyl-ACP  (cytosol_0)
   Genes: fig|211586.9.peg.2948 or fig|211586.9.peg.2487

238. 10-methyl-3-hydroxy-dodecanoyl-ACP hydro-lyase, EC 4.2.1.0
   10-methyl-3-hydroxy-dodecanoyl-ACP → 10-methyl-trans-dodec-2-enoyl-ACP + H2O  (cytosol_0)
   Genes: unknown gene

239. 10-methyl-trans-dodec-2-enoyl-ACP:NAD+ oxidoreductase (A-specific), EC 1.3.1.0
   NADH + H+ + 10-methyl-trans-dodec-2-enoyl-ACP → 10-methyl-dodecanoyl-ACP + NAD  (cytosol_0)
   Genes: unknown gene

240. 10-methyl-dodecanoyl-ACP:malonyl-[acyl-carrier-protein] C-acyltransferase (decarboxylating), EC 2.3.1.0
   Malonyl-acyl-carrierprotein- + 10-methyl-dodecanoyl-ACP → CO2 + ACP + 12-methyl-3-oxo-tetra-decanoyl-ACP  (cytosol_0)
   Genes: fig|211586.9.peg.2485 and (fig|211586.9.peg.2556 or fig|211586.9.peg.2489 or fig|211586.9.peg.2597)

241. 12-methyl-3-oxo-tetra-decanoyl-ACP:NADP+ oxidoreductase, EC 1.1.1.0
   NADPH + H+ + 12-methyl-3-oxo-tetra-decanoyl-ACP ⇌ NADP + 12-methyl-3-hydroxy-tetra-decanoyl-ACP  (cytosol_0)
   Genes: fig|211586.9.peg.2487 or fig|211586.9.peg.2948

242. 12-methyl-3-hydroxy-tetra-decanoyl-ACP hydro-lyase, EC 4.2.1.0
   12-methyl-3-hydroxy-tetra-decanoyl-ACP → H2O + 12-methyl-trans-tetra-dec-2-enoyl-ACP  (cytosol_0)
   Genes: unknown gene

243. 12-methyl-trans-tetra-dec-2-enoyl-ACP:NAD+ oxidoreductase (A-specific), EC 1.3.1.0
   NADH + H+ + 12-methyl-trans-tetra-dec-2-enoyl-ACP → 12-methyl-tetra-decanoyl-ACP + NAD  (cytosol_0)
   Genes: unknown gene

244. 12-methyl-tetra-decanoyl-ACP:malonyl-[acyl-carrier-protein] C-acyltransferase (decarboxylating), EC 2.3.1.0
   Malonyl-acyl-carrierprotein- + 12-methyl-tetra-decanoyl-ACP → CO2 + ACP + 14-methyl-3-oxo-hexa-decanoyl-ACP  (cytosol_0)
   Genes: fig|211586.9.peg.2485 and (fig|211586.9.peg.2489 or fig|211586.9.peg.2556 or fig|211586.9.peg.2597)

245. 14-methyl-3-oxo-hexa-decanoyl-ACP:NADP+ oxidoreductase, EC 1.1.1.0
   NADPH + H+ + 14-methyl-3-oxo-hexa-decanoyl-ACP ⇌ NADP + 14-methyl-3-hydroxy-hexa-decanoyl-ACP  (cytosol_0)
   Genes: fig|211586.9.peg.2948 or fig|211586.9.peg.2487

246. 14-methyl-3-hydroxy-hexa-decanoyl-ACP hydro-lyase, EC 4.2.1.0
   14-methyl-3-hydroxy-hexa-decanoyl-ACP → H2O + 14-methyl-trans-hexa-dec-2-enoyl-ACP  (cytosol_0)
   Genes: unknown gene

247. 14-methyl-trans-hexa-dec-2-enoyl-ACP:NAD+ oxidoreductase (A-specific), EC 1.3.1.0
   H+ + NADH + 14-methyl-trans-hexa-dec-2-enoyl-ACP → NAD + 14-methyl-hexa-decanoyl-ACP  (cytosol_0)
   Genes: unknown gene

248. 4-methyl-pentanoyl-ACP:malonyl-[acyl-carrier-protein] C-acyltransferase (decarboxylating), EC 2.3.1.0
   Malonyl-acyl-carrierprotein- + 4-methyl-pentanoyl-ACP → CO2 + ACP + 6-methyl-3-oxo-heptanoyl-ACP  (cytosol_0)
   Genes: fig|211586.9.peg.2485 and (fig|211586.9.peg.2597 or fig|211586.9.peg.2556 or fig|211586.9.peg.2489)

249. 6-methyl-3-oxo-heptanoyl-ACP:NADP+ oxidoreductase, EC 1.1.1.0
   NADPH + H+ + 6-methyl-3-oxo-heptanoyl-ACP ⇌ NADP + 6-methyl-3-hydroxy-heptanoyl-ACP  (cytosol_0)
   Genes: fig|211586.9.peg.2487 or fig|211586.9.peg.2948

250. 6-methyl-heptanoyl-ACP:malonyl-[acyl-carrier-protein] C-acyltransferase (decarboxylating), EC 2.3.1.0
   Malonyl-acyl-carrierprotein- + 6-methyl-heptanoyl-ACP → CO2 + ACP + 8-methyl-3-oxo-nonanoyl-ACP  (cytosol_0)
   Genes: (fig|211586.9.peg.2597 or fig|211586.9.peg.2489 or fig|211586.9.peg.2556) and fig|211586.9.peg.2485

251. 8-methyl-3-oxo-nonanoyl-ACP:NADP+ oxidoreductase, EC 1.1.1.0
   NADPH + H+ + 8-methyl-3-oxo-nonanoyl-ACP ⇌ NADP + 8-methyl-3-hydroxy-nonanoyl-ACP  (cytosol_0)
   Genes: fig|211586.9.peg.2487 or fig|211586.9.peg.2948

252. 12-methyl-tridecanoyl-ACP:malonyl-[acyl-carrier-protein] C-acyltransferase (decarboxylating), EC 2.3.1.0
   Malonyl-acyl-carrierprotein- + 12-methyl-tridecanoyl-ACP → CO2 + ACP + 14-methyl-3-oxo-pentadecanoyl-ACP  (cytosol_0)
   Genes: fig|211586.9.peg.2485 and (fig|211586.9.peg.2556 or fig|211586.9.peg.2489 or fig|211586.9.peg.2597)

253. 14-methyl-3-oxo-pentadecanoyl-ACP:NADP+ oxidoreductase, EC 1.1.1.0
   NADPH + H+ + 14-methyl-3-oxo-pentadecanoyl-ACP ⇌ NADP + 14-methyl-3-hydroxy-pentadecanoyl-ACP  (cytosol_0)
   Genes: fig|211586.9.peg.2948 or fig|211586.9.peg.2487

254. 5-methyl-hexanoyl-ACP:malonyl-[acyl-carrier-protein] C-acyltransferase (decarboxylating), EC 2.3.1.0
   Malonyl-acyl-carrierprotein- + 5-methyl-hexanoyl-ACP → CO2 + ACP + 7-methyl-3-oxo-octanoyl-ACP  (cytosol_0)
   Genes: fig|211586.9.peg.2485 and (fig|211586.9.peg.2597 or fig|211586.9.peg.2556 or fig|211586.9.peg.2489)

255. 7-methyl-3-oxo-octanoyl-ACP:NADP+ oxidoreductase, EC 1.1.1.0
   NADPH + H+ + 7-methyl-3-oxo-octanoyl-ACP ⇌ NADP + 7-methyl-3-hydroxy-octanoyl-ACP  (cytosol_0)
   Genes: fig|211586.9.peg.2487 or fig|211586.9.peg.2948

256. 7-methyl-3-hydroxy-octanoyl-ACP hydro-lyase, EC 4.2.1.0
   7-methyl-3-hydroxy-octanoyl-ACP → H2O + 7-methyl-trans-oct-2-enoyl-ACP  (cytosol_0)
   Genes: unknown gene

257. 7-methyl-trans-oct-2-enoyl-ACP:NAD+ oxidoreductase (A-specific), EC 1.3.1.0
   H+ + NADH + 7-methyl-trans-oct-2-enoyl-ACP → NAD + 7-methyl-octanoyl-ACP  (cytosol_0)
   Genes: unknown gene

258. 4-methyl-hexanoyl-ACP:malonyl-[acyl-carrier-protein] C-acyltransferase (decarboxylating), EC 2.3.1.0
   Malonyl-acyl-carrierprotein- + 4-methyl-hexanoyl-ACP → CO2 + ACP + 6-methyl-3-oxo-octanoyl-ACP  (cytosol_0)
   Genes: fig|211586.9.peg.2485 and (fig|211586.9.peg.2597 or fig|211586.9.peg.2556 or fig|211586.9.peg.2489)

259. 6-methyl-3-oxo-octanoyl-ACP:NADP+ oxidoreductase, EC 1.1.1.0
   NADPH + H+ + 6-methyl-3-oxo-octanoyl-ACP ⇌ NADP + 6-methyl-3-hydroxy-octanoyl-ACP  (cytosol_0)
   Genes: fig|211586.9.peg.2487 or fig|211586.9.peg.2948

260. 6-methyl-3-hydroxy-octanoyl-ACP hydro-lyase, EC 4.2.1.0
   6-methyl-3-hydroxy-octanoyl-ACP → H2O + 6-methyl-trans-oct-2-enoyl-ACP  (cytosol_0)
   Genes: unknown gene

261. 6-methyl-trans-oct-2-enoyl-ACP:NAD+ oxidoreductase (A-specific), EC 1.3.1.0
   NADH + H+ + 6-methyl-trans-oct-2-enoyl-ACP → 6-methyl-octanoyl-ACP + NAD  (cytosol_0)
   Genes: unknown gene

262. 3-Oxooctodecanoyl-ACP:malonyl-[acyl-carrier-protein] C-acyltransferase (decarboxylating), EC 2.3.1.0
   hexadecanoyl-acp + Malonyl-acyl-carrierprotein- → CO2 + ACP + 3-Oxooctodecanoyl-ACP  (cytosol_0)
   Genes: fig|211586.9.peg.2485 and (fig|211586.9.peg.2597 or fig|211586.9.peg.2556 or fig|211586.9.peg.2489)

263. 3-Hydroxyoctodecanoyl-ACP:NADP+ oxidoreductase, EC 1.1.1.0
   NADPH + H+ + 3-Oxooctodecanoyl-ACP ⇌ NADP + 3-Hydroxyoctodecanoyl-ACP  (cytosol_0)
   Genes: fig|211586.9.peg.2948 or fig|211586.9.peg.2487